One subsystem of AGORA2 Helicobacter pylori Shi417, a genome-scale metabolic model of Helicobacter pylori Shi417, version 2.01: 25 reactions and 21 genes.
Reactions are grouped by the subsystem they have in other AGORA2 strains.

- chorismate + L-glutamine => 4-amino-4-deoxychorismate + L-glutamate in the cytoplasm. 4-amino-4-deoxychorismate synthase (EC 2.6.1.85), encoded by 1163739.3.1278_21.peg or 1163739.3.297_22.peg or 1163739.3.298_22.peg. MetaNetX MNXR30623.
- 4-amino-4-deoxychorismate => 4-Aminobenzoate + H+ + Pyruvate in the cytoplasm. 4-aminobenzoate synthase (EC 4.1.3.38), encoded by 1163739.3.297_22.peg or 1163739.3.298_22.peg. MetaNetX MNXR467.
- 2-Amino-4-hydroxy-6-hydroxymethyl-7,8-dihydropteridine + 4-Aminobenzoate => Dihydropteroate + H2O in the cytoplasm. dihydropteroate synthase (EC 2.5.1.15), encoded by HPSH417_RS05995 or WP_000601394.1 or WP_000570935.1. MetaNetX MNXR1587.
- ATP + Dihydropteroate + L-glutamate => ADP + 7,8-Dihydrofolate + H+ + phosphate in the cytoplasm. dihydrofolate synthase (EC 6.3.2.12), encoded by 1163739.3.1597_11_19.peg. MetaNetX MNXR32670.
- 7,8-Dihydrofolate + NADP+ <=> Folate + NADPH in the cytoplasm. dihydrofolate reductase (EC 1.5.1.3), encoded by HPSH417_RS05995. MetaNetX MNXR2269.
- 7,8-Dihydrofolate + H+ + NADPH <=> NADP+ + 5,6,7,8-Tetrahydrofolate in the cytoplasm. Dihydrofolate Reductase (EC 1.5.1.3), encoded by 1163739.3.1226_13.peg. Rhea 15012; KEGG R00939; MetaNetX MNXR97401.
- 5-formyltetrahydrofolate(2-) + L-glutamate <=> H+ + N-Formyl-L-glutamate + 5,6,7,8-Tetrahydrofolate in the cytoplasm. 5-Formyltetrahydrofolate:L-glutamate N-formiminotransferase, encoded by HPSH417_RS05370 or WP_001223513.1.
- ATP + L-glutamate + 5,6,7,8-Tetrahydrofolate => ADP + H+ + phosphate + Tetrahydrofolyl-[Glu](2) in the cytoplasm. TetrahydrofolateL-glutamate gamma-ligase (ADP-forming) (EC 6.3.2.17), encoded by 1163739.3.1597_11_19.peg. MetaNetX MNXR82872.
- 5-Formiminotetrahydrofolate + L-glutamate <=> N-Formimidoyl-L-glutamate + H+ + 5,6,7,8-Tetrahydrofolate in the cytoplasm. Glutamate formiminotransferase (EC 2.1.2.5) @ Glutamate formyltransferase, encoded by HPSH417_RS05370 or WP_001223513.1. MetaNetX MNXR32839.
- 2-Amino-4-hydroxy-6-hydroxymethyl-7,8-dihydropteridine diphosphate + 4-Aminobenzoate => Dihydropteroate + Diphosphate in the cytoplasm. dihydropteroate synthase (EC 2.5.1.15), encoded by 1163739.3.1226_13.peg. MetaNetX MNXR69004.
- 10-Formyltetrahydrofolate + ATP + 4 L-glutamate => 10-formyltetrahydrofolate-[Glu](5) + ADP + 3 H2O + H+ + phosphate in the cytoplasm. Folylpolyglutamate Synthetase (10Fthf) (EC 6.3.2.17), encoded by HPSH417_RS07745 and HPSH417_RS07745. MetaNetX MNXR81305.
- meso-2,6-Diaminoheptanedioate + H2O + NADP+ <=> H+ + L-2-Amino-6-oxopimelate + NADPH + Ammonium in the cytoplasm. Meso-diaminopimelate D-dehydrogenase (EC 1.4.1.16), encoded by 1163739.3.294.peg. MetaNetX MNXR93769.
- 7,8-dihydroneopterin 3-triphosphate(4-) + H2O => Dihydroneopterin monophosphate + H+ + Diphosphate in the cytoplasm. Dihydroneopterin triphosphate pyrophosphatase (EC 3.6.1.-), no gene assigned. MetaNetX MNXR1717.
- Dihydroneopterin monophosphate + H2O => Dihydroneopterin + phosphate in the cytoplasm. Dihydroneopterin monophosphate dephosphorylase (EC 3.6.1.-), no gene assigned. MetaNetX MNXR1716.
- Dihydroneopterin => 2-Amino-4-hydroxy-6-hydroxymethyl-7,8-dihydropteridine + glycolaldehyde in the cytoplasm. dihydroneopterin aldolase (EC 4.1.2.25), encoded by 1163739.3.1499_7.peg or 1163739.3.794_7.peg. MetaNetX MNXR1567.
- 2-Amino-4-hydroxy-6-hydroxymethyl-7,8-dihydropteridine + ATP => 2-Amino-4-hydroxy-6-hydroxymethyl-7,8-dihydropteridine diphosphate + AMP + H+ in the cytoplasm. 2-amino-4-hydroxy-6-hydroxymethyldihydropteridine diphosphokinase (EC 2.7.6.3), encoded by 1163739.3.415.peg. MetaNetX MNXR55638.
- 5-formyltetrahydrofolate(2-) + ATP => ADP + 5,10-Methenyltetrahydrofolate + phosphate in the cytoplasm. 5-Formethyltetrahydrofolate Cyclo-Ligase (EC 6.3.3.2), encoded by HPSH417_RS03585 or WP_000816605.1. Rhea 10491; KEGG R02301; MetaNetX MNXR99668.
- H2O + 5,10-Methenyltetrahydrofolate <=> 10-Formyltetrahydrofolate + H+ in the cytoplasm. Methenyltetrahydrofolate Cyclohydrolase (EC 3.5.4.9), encoded by HPSH417_RS02720 and HPSH417_RS02720. Rhea 23703; KEGG R01655; MetaNetX MNXR101748.
- 10-Formyltetrahydrofolate + H2O => Formate + H+ + 5,6,7,8-Tetrahydrofolate in the cytoplasm. formyltetrahydrofolate deformylase (EC 3.5.1.10), encoded by HPSH417_RS06900 or WP_000889115.1. MetaNetX MNXR2317.
- 5,10-Methylenetetrahydrofolate + NADP+ <=> 5,10-Methenyltetrahydrofolate + NADPH in the cytoplasm. Methylenetetrahydrofolate Dehydrogenase (NADP) (EC 1.5.1.5), encoded by HPSH417_RS02720 and HPSH417_RS02720. Rhea 22815; KEGG R01220; MetaNetX MNXR101749.
- GTP + H2O => Formamidopyrimidine nucleoside triphosphate in the cytoplasm. GTP 7, 8-8, 9-Dihydrolase (EC 3.5.4.16), encoded by HPSH417_RS04405. MetaNetX MNXR2834.
- Formamidopyrimidine nucleoside triphosphate + H2O => 2,5-Diaminopyrimidine nucleoside triphosphate + Formate + H+ in the cytoplasm. Formamidopyrimidine Nucleoside Triphosphate 7, 8-8, 9-Dihydrolase (EC 3.5.4.16), encoded by HPSH417_RS04405. MetaNetX MNXR85297.
- 2,5-Diaminopyrimidine nucleoside triphosphate => 2,5-Diamino-6-(5-triphosphoryl-3,4-trihydroxy-2-oxopentyl)- amino-4-oxopyrimidine in the cytoplasm. GTP 7, 8-8, 9-Dihydrolase (EC 3.5.4.16), encoded by HPSH417_RS04405. MetaNetX MNXR74388.
- 7,8-dihydroneopterin 3-triphosphate(4-) + H2O => 2,5-Diamino-6-(5-triphosphoryl-3,4-trihydroxy-2-oxopentyl)- amino-4-oxopyrimidine in the cytoplasm. 2-Amino-4-Hydroxy-6- (Erythro-1, 2, 3-Trihydroxypropyl) Dihydropteridine Triphosphate 7, 8-8, 9-Dihydrolase (EC 3.5.4.16), encoded by HPSH417_RS04405. MetaNetX MNXR74304.
- 5-Methyltetrahydrofolate + NAD+ <=> 2 H+ + 5,10-Methylenetetrahydrofolate + NADH in the cytoplasm. 5-Methyltetrahydrofolate:NAD+ Oxidoreductase / Ec:1.5.1.20, no gene assigned. MetaNetX MNXR3644.

Subsystem: Folate metabolism